Cardiolipin Biosynthesis CL(18:2(9Z,12Z)/20:2(11Z,14Z)/20:4(5Z,8Z,11Z,14Z)/20:5(5Z,8Z,11Z,14Z,17Z)) (SMP0218055)

Organism: Homo sapiens
Category: Metabolite Pathway / Metabolic

Description:
Cardiolipin (CL) is an important component of the inner mitochondrial membrane where it constitutes about 20% of the total lipid composition. It is essential for the optimal function of numerous enzymes that are involved in mitochondrial energy metabolism (Wikipedia). Cardiolipin biosynthesis occurs mainly in the mitochondria, but there also exists an alternative synthesis route for CDP-diacylglycerol that takes place in the endoplasmic reticulum. This second route may supplement this pathway. All membrane-localized enzymes are coloured dark green in the image. First, dihydroxyacetone phosphate (or glycerone phosphate) from glycolysis is used by the cytosolic enzyme glycerol-3-phosphate dehydrogenase [NAD(+)] to synthesize sn-glycerol 3-phosphate. Second, the mitochondrial outer membrane enzyme glycerol-3-phosphate acyltransferase esterifies an acyl-group to the sn-1 position of sn-glycerol 3-phosphate to form 1-acyl-sn-glycerol 3-phosphate (lysophosphatidic acid or LPA). Third, the enzyme 1-acyl-sn-glycerol-3-phosphate acyltransferase converts LPA into phosphatidic acid (PA or 1,2-diacyl-sn-glycerol 3-phosphate) by esterifying an acyl-group to the sn-2 position of the glycerol backbone. PA is then transferred to the inner mitochondrial membrane to continue cardiolipin synthesis. Fourth, magnesium-dependent phosphatidate cytidylyltransferase catalyzes the conversion of PA into CDP-diacylglycerol. Fifth, CDP-diacylglycerol--glycerol-3-phosphate 3-phosphatidyltransferase synthesizes phosphatidylglycerophosphate (PGP). Sixth, phosphatidylglycerophosphatase and protein-tyrosine phosphatase dephosphorylates PGP to form phosphatidylglycerol (PG). Last, cardiolipin synthase catalyzes the synthesis of cardiolipin by transferring a phosphatidyl group from a second CDP-diacylglycerol to PG. It requires a divalent metal cation cofactor.

References:
PMID 21173190, PMID 22409430, PMID 18238778, PMID 16460752, PMID 24549054, PMID 7772607, PMID 14702039, PMID 17974005